A KEGG organism pathway
Organism: Bacillus rossius redtenbacheri (Eukaryotes > Animals > Insects > other Insecta) (part 3 of 10)
The steps and any description are KEGG's general ones. This genome's genes are matched to them by orthology.

## Reaction sequence 21
2) Formamidopyrimidine nucleoside triphosphate <=> 2,5-Diaminopyrimidine nucleoside triphosphate. Formamidopyrimidine nucleoside triphosphate + H2O <=> 2,5-Diaminopyrimidine nucleoside triphosphate + Formate (R05046, EC 3.5.4.16). Catalysed by GTP cyclohydrolase IA: Pu.
3) 2,5-Diaminopyrimidine nucleoside triphosphate <=> 2,5-Diamino-6-(5'-triphosphoryl-3',4'-trihydroxy-2'-oxopentyl)-amino-4-oxopyrimidine (R05048, EC 3.5.4.16). Catalysed by GTP cyclohydrolase IA: Pu.
4) 2,5-Diamino-6-(5'-triphosphoryl-3',4'-trihydroxy-2'-oxopentyl)-amino-4-oxopyrimidine <=> 7,8-Dihydroneopterin 3'-triphosphate. 7,8-Dihydroneopterin 3'-triphosphate + H2O <=> 2,5-Diamino-6-(5'-triphosphoryl-3',4'-trihydroxy-2'-oxopentyl)-amino-4-oxopyrimidine (R04639, EC 3.5.4.16). Catalysed by GTP cyclohydrolase IA: Pu.
5) 7,8-Dihydroneopterin 3'-triphosphate <=> 6-Pyruvoyltetrahydropterin. 7,8-Dihydroneopterin 3'-triphosphate <=> 6-Pyruvoyltetrahydropterin + Triphosphate (R04286, EC 4.2.3.12). Catalysed by 6-pyruvoyltetrahydropterin/6-carboxytetrahydropterin synthase: 134532610, 134533377.
6) 6-Pyruvoyltetrahydropterin <=> Tetrahydrobiopterin. Tetrahydrobiopterin + 2 NADP+ <=> 6-Pyruvoyltetrahydropterin + 2 NADPH + 2 H+ (R08208, EC 1.1.1.153). Catalysed by sepiapterin reductase: Sptr (134534190).

## Reaction sequence 22
1) UDP <=> dUDP. Reaction R02018 (RnrL, RnrS), as in step 7 of reaction sequence 12.
2) dUDP <=> dUTP. Reaction R02331 (nmdyn-D7, awd, 134542812), as in step 8 of reaction sequence 12.
3) dUTP <=> dUMP. dUTP + H2O <=> dUMP + Diphosphate (R02100, EC 3.6.1.23). Catalysed by dUTP diphosphatase: dUTPase (134534722).
4) dUMP <=> dTMP. dUMP + 5,10-Methylenetetrahydrofolate <=> Dihydrofolate + dTMP (R02101, EC 2.1.1.45). Catalysed by thymidylate synthase: 134539217.
5) dTMP <=> dTDP. ATP + dTMP <=> ADP + dTDP (R02094, EC 2.7.4.9). Catalysed by dTMP kinase: 134538319.
6) dTDP <=> dTTP. ATP + dTDP <=> ADP + dTTP (R02093, EC 2.7.4.6). Catalysed by nucleoside-diphosphate kinase: nmdyn-D7, awd, 134542812.

## Reaction sequence 23
1) IMP <=> Xanthosine 5'-phosphate. IMP + NAD+ + H2O <=> Xanthosine 5'-phosphate + NADH + H+ (R01130, EC 1.1.1.205). Catalysed by IMP dehydrogenase: ras (134527463).
2) Xanthosine 5'-phosphate <=> GMP. ATP + Xanthosine 5'-phosphate + Ammonia <=> AMP + Diphosphate + GMP (R01230, EC 6.3.5.2). Catalysed by GMP synthase (glutamine-hydrolysing): bur (134542617). Alternatively: ATP + Xanthosine 5'-phosphate + L-Glutamine + H2O <=> AMP + Diphosphate + GMP + L-Glutamate (R01231, EC 6.3.5.2). Catalysed by GMP synthase (glutamine-hydrolysing): bur.
3) GMP <=> GDP. ATP + GMP <=> ADP + GDP (R00332, EC 2.7.4.8). Catalysed by guanylate kinase: 134527320.
4) GDP <=> GTP. ATP + GDP <=> ADP + GTP (R00330, EC 2.7.4.6). Catalysed by nucleoside-diphosphate kinase: nmdyn-D7, awd, 134542812.

## Reaction sequence 24
1) UMP <=> UDP. ATP + UMP <=> ADP + UDP (R00158, EC 2.7.4.14). Catalysed by UMP-CMP kinase 2, mitochondrial: 134541956.
2) UDP <=> UTP. ATP + UDP <=> ADP + UTP (R00156, EC 2.7.4.6). Catalysed by nucleoside-diphosphate kinase: nmdyn-D7, awd, 134542812.
3) UTP <=> CTP. ATP + UTP + Ammonia <=> ADP + Orthophosphate + CTP (R00571, EC 6.3.4.2). Catalysed by CTP synthase: Ctps (134528444). Alternatively: ATP + UTP + L-Glutamine + H2O <=> ADP + Orthophosphate + CTP + L-Glutamate (R00573, EC 6.3.4.2). Catalysed by CTP synthase: Ctps.
4) CTP <=> CDP. ATP + CDP <=> ADP + CTP (R00570, EC 2.7.4.6). Catalysed by nucleoside-diphosphate kinase: nmdyn-D7, awd, 134542812.

## Reaction sequence 25
1) Tetrahydrofolate <=> 5,10-Methylenetetrahydrofolate. 5,10-Methylenetetrahydrofolate + Glycine + H2O <=> Tetrahydrofolate + L-Serine (R00945, EC 2.1.2.1). Catalysed by glycine hydroxymethyltransferase: Shmt (134535427).
2) 5,10-Methylenetetrahydrofolate <=> 5,10-Methenyltetrahydrofolate. 5,10-Methylenetetrahydrofolate + NADP+ <=> 5,10-Methenyltetrahydrofolate + NADPH (R01220, EC 1.5.1.5). Catalysed by methylenetetrahydrofolate dehydrogenase (NADP+) / methenyltetrahydrofolate cyclohydrolase / formyltetrahydrofolate synthetase: pug (134538356). Alternatively: 5,10-Methylenetetrahydrofolate + NAD+ <=> 5,10-Methenyltetrahydrofolate + NADH (R01218, EC 1.5.1.15). Catalysed by methylenetetrahydrofolate dehydrogenase(NAD+) / 5,10-methenyltetrahydrofolate cyclohydrolase: Nmdmc (134543065).
3) 5,10-Methenyltetrahydrofolate <=> 10-Formyltetrahydrofolate. 5,10-Methenyltetrahydrofolate + H2O <=> 10-Formyltetrahydrofolate + H+ (R01655, EC 3.5.4.9). Catalysed by methylenetetrahydrofolate dehydrogenase (NADP+) / methenyltetrahydrofolate cyclohydrolase / formyltetrahydrofolate synthetase: pug; methylenetetrahydrofolate dehydrogenase(NAD+) / 5,10-methenyltetrahydrofolate cyclohydrolase: Nmdmc.
4) 10-Formyltetrahydrofolate <=> Tetrahydrofolate. Tetrahydrofolate + Formate + ATP <=> ADP + Orthophosphate + 10-Formyltetrahydrofolate (R00943, EC 6.3.4.3). Catalysed by methylenetetrahydrofolate dehydrogenase (NADP+) / methenyltetrahydrofolate cyclohydrolase / formyltetrahydrofolate synthetase: pug.

## Reaction sequence 26
1) L-Tyrosine <=> 3-(4-Hydroxyphenyl)pyruvate. L-Tyrosine + 2-Oxoglutarate <=> 3-(4-Hydroxyphenyl)pyruvate + L-Glutamate (R00734, EC 2.6.1.1, 2.6.1.5). Catalysed by tyrosine aminotransferase: Tat (134539100); aspartate aminotransferase, cytoplasmic: Got1 (134539030), 134540834; aspartate aminotransferase, mitochondrial: Got2 (134530742).
2) 3-(4-Hydroxyphenyl)pyruvate <=> Homogentisate. 3-(4-Hydroxyphenyl)pyruvate + Oxygen <=> Homogentisate + CO2 (R02521, EC 1.13.11.27). Catalysed by 4-hydroxyphenylpyruvate dioxygenase: 134542120.
3) Homogentisate <=> 4-Maleylacetoacetate. Homogentisate + Oxygen <=> 4-Maleylacetoacetate (R02519, EC 1.13.11.5). Catalysed by homogentisate 1,2-dioxygenase: hgo (134542586).
4) 4-Maleylacetoacetate <=> 4-Fumarylacetoacetate (R03181, EC 5.2.1.2). Catalysed by maleylacetoacetate isomerase: 134538355.
5) 4-Fumarylacetoacetate <=> Acetoacetate + Fumarate. Acetoacetate + Fumarate <=> 4-Fumarylacetoacetate + H2O (R01364, EC 3.7.1.2). Catalysed by fumarylacetoacetase: Faa (134533066).

## Reaction sequence 27
1) Pantothenate <=> D-4'-Phosphopantothenate. ATP + Pantothenate <=> ADP + D-4'-Phosphopantothenate (R03018, EC 2.7.1.33). Catalysed by type II pantothenate kinase: fbl (134536118).
2) D-4'-Phosphopantothenate <=> (R)-4'-Phosphopantothenoyl-L-cysteine. ATP + D-4'-Phosphopantothenate + L-Cysteine <=> AMP + Diphosphate + (R)-4'-Phosphopantothenoyl-L-cysteine (R04230, EC 6.3.2.51). Catalysed by phosphopantothenate---cysteine ligase (ATP): Ppcs (134535201).
3) (R)-4'-Phosphopantothenoyl-L-cysteine <=> Pantetheine 4'-phosphate. (R)-4'-Phosphopantothenoyl-L-cysteine <=> Pantetheine 4'-phosphate + CO2 (R03269, EC 4.1.1.36). Catalysed by phosphopantothenoylcysteine decarboxylase: Ppcdc (134533024).
4) Pantetheine 4'-phosphate <=> Dephospho-CoA. ATP + Pantetheine 4'-phosphate <=> Diphosphate + Dephospho-CoA (R03035, EC 2.7.7.3). Catalysed by phosphopantetheine adenylyltransferase / dephospho-CoA kinase: Ppat-Dpck (134538979).
5) Dephospho-CoA <=> CoA. ATP + Dephospho-CoA <=> ADP + CoA (R00130, EC 2.7.1.24). Catalysed by phosphopantetheine adenylyltransferase / dephospho-CoA kinase: Ppat-Dpck.

## Reaction sequence 28
1) Palmitoyl-CoA <=> 3-Dehydrosphinganine. Palmitoyl-CoA + L-Serine <=> 3-Dehydrosphinganine + CoA + CO2 (R01281, EC 2.3.1.50). Catalysed by serine palmitoyltransferase: Spt-I (134534263), lace (134541137).
2) 3-Dehydrosphinganine <=> Sphinganine. Sphinganine + NADP+ <=> 3-Dehydrosphinganine + NADPH + H+ (R02978, EC 1.1.1.102). Catalysed by 3-dehydrosphinganine reductase: Kdsr (134536783).
3) Sphinganine <=> Dihydroceramide. Acyl-CoA + Sphinganine <=> CoA + Dihydroceramide (R06517, EC 2.3.1.291). Catalysed by sphingoid base N-palmitoyltransferase: 134528312, 134529724.
4) Dihydroceramide <=> N-Acylsphingosine. Dihydroceramide + 2 Ferrocytochrome b5 + Oxygen + 2 H+ <=> N-Acylsphingosine + 2 Ferricytochrome b5 + 2 H2O (R06519, EC 1.14.19.17). Catalysed by sphingolipid 4-desaturase/C4-monooxygenase: ifc (134533224).
5) N-Acylsphingosine <=> Sphingosine. N-Acylsphingosine + H2O <=> Fatty acid + Sphingosine (R01494, EC 3.5.1.23). Catalysed by alkaline ceramidase: bwa (134532616), 134533383; neutral ceramidase: CDase (134542928).

## Reaction sequence 29
1) (Glc)3 (GlcNAc)2 (Man)9 (Asn)1 <=> (Glc)2 (GlcNAc)2 (Man)9 (Asn)1. H2O + G00009 <=> beta-D-Glucose + G00171 (R05979, EC 3.2.1.106). Catalysed by mannosyl-oligosaccharide glucosidase: GCS1 (134538351).
2) (Glc)2 (GlcNAc)2 (Man)9 (Asn)1 <=> (Glc)1 (GlcNAc)2 (Man)9 (Asn)1. H2O + G00171 <=> D-Glucose + G00010 (R05980, EC 3.2.1.207). Catalysed by mannosyl-oligosaccharide alpha-1,3-glucosidase: GCS2alpha (134539497).
3) (Glc)1 (GlcNAc)2 (Man)9 (Asn)1 <=> (GlcNAc)2 (Man)9 (Asn)1. H2O + G00010 <=> D-Glucose + G00011 (R05981, EC 3.2.1.207). Catalysed by mannosyl-oligosaccharide alpha-1,3-glucosidase: GCS2alpha.
4) (GlcNAc)2 (Man)9 (Asn)1 <=> (GlcNAc)2 (Man)8 (Asn)1. H2O + G00011 <=> D-Mannose + G10694 (R06722, EC 3.2.1.209). Catalysed by endoplasmic reticulum Man9GlcNAc2 1,2-alpha-mannosidase: alpha-Man-Ib (134533907).
5) (GlcNAc)2 (Man)8 (Asn)1 <=> (GlcNAc)2 (Man)5 (Asn)1. G10694 + 3 H2O <=> G00012 + 3 D-Mannose (R12479, EC 3.2.1.113). Catalysed by mannosyl-oligosaccharide alpha-1,2-mannosidase: 134539201, 134539248.

## Reaction sequence 30
1) GTP <=> (8S)-3',8-Cyclo-7,8-dihydroguanosine 5'-triphosphate. GTP + S-Adenosyl-L-methionine + Reduced acceptor <=> (8S)-3',8-Cyclo-7,8-dihydroguanosine 5'-triphosphate + 5'-Deoxyadenosine + L-Methionine + Acceptor (R09394, EC 4.1.99.22). Catalysed by GTP 3',8-cyclase / cyclic pyranopterin monophosphate synthase: Mocs1 (134541743).
2) (8S)-3',8-Cyclo-7,8-dihydroguanosine 5'-triphosphate <=> Precursor Z. (8S)-3',8-Cyclo-7,8-dihydroguanosine 5'-triphosphate + H2O <=> Precursor Z + Diphosphate (R11372, EC 4.6.1.17). Catalysed by GTP 3',8-cyclase / cyclic pyranopterin monophosphate synthase: Mocs1.
3) Precursor Z <=> Molybdopterin. Precursor Z + 2 Thiocarboxy-[sulfur-carrier protein] <=> Molybdopterin + 2 Sulfur-carrier protein (R09395, EC 2.8.1.12). Catalysed by molybdopterin synthase catalytic subunit: 134538217, 134538218.
4) Molybdopterin <=> Adenylated molybdopterin. ATP + Molybdopterin <=> Diphosphate + Adenylated molybdopterin (R09726, EC 2.7.7.75). Catalysed by gephyrin: cin (134528227).
5) Adenylated molybdopterin <=> Molybdoenzyme molybdenum cofactor. Adenylated molybdopterin + Molybdate <=> Molybdoenzyme molybdenum cofactor + AMP + H2O (R09735, EC 2.10.1.1). Catalysed by gephyrin: cin.

## Reaction sequence 31
1) GMP <=> Guanosine. GMP + H2O <=> Guanosine + Orthophosphate (R01227, EC 3.1.3.5). Catalysed by 5'-nucleotidase: 134528397, Nt5b; 5'-nucleotidase: 134533718.
2) Guanosine <=> Guanine. Guanosine + Orthophosphate <=> Guanine + alpha-D-Ribose 1-phosphate (R02147, EC 2.4.2.1). Catalysed by purine-nucleoside phosphorylase: 134538288, 134542511.
3) Guanine <=> Xanthine. Guanine + H2O <=> Xanthine + Ammonia (R01676, EC 3.5.4.3). Catalysed by guanine deaminase: DhpD (134535212).
4) Xanthine <=> Urate. Reaction R02103 (134527771, 134528362, 134532557, ry, 134541171), as in step 7 of reaction sequence 11. Alternatively: Reaction R02107 (134527771, 134528362, 134532557, ry, 134541171), as in step 7 of reaction sequence 11.

## Reaction sequence 32
1) L-Methionine <=> S-Adenosyl-L-methionine. Orthophosphate + Diphosphate + S-Adenosyl-L-methionine <=> ATP + L-Methionine + H2O (R00177, EC 2.5.1.6). Catalysed by S-adenosylmethionine synthetase: 134532214, Sam-S (134533290).
2) S-Adenosyl-L-methionine <=> S-Adenosyl-L-homocysteine. S-Adenosyl-L-methionine + DNA cytosine <=> S-Adenosyl-L-homocysteine + 5-Methylcytosine in DNA (R04858, EC 2.1.1.37). Catalysed by DNA (cytosine-5)-methyltransferase 1: 134533765, 134540301.
3) S-Adenosyl-L-homocysteine <=> L-Homocysteine. S-Adenosyl-L-homocysteine + H2O <=> Adenosine + L-Homocysteine (R00192, EC 3.13.2.1). Catalysed by adenosylhomocysteinase: AhcyL1 (134529424), Ahcy (134540869).
4) L-Serine + L-Homocysteine <=> L-Cystathionine. L-Serine + L-Homocysteine <=> L-Cystathionine + H2O (R01290, EC 4.2.1.22). Catalysed by cystathionine beta-synthase: 134535998.

## Reaction sequence 33
1) IMP <=> N6-(1,2-Dicarboxyethyl)-AMP. GTP + IMP + L-Aspartate <=> GDP + Orthophosphate + N6-(1,2-Dicarboxyethyl)-AMP (R01135, EC 6.3.4.4). Catalysed by adenylosuccinate synthase: Adss (134535976).
2) N6-(1,2-Dicarboxyethyl)-AMP <=> AMP. N6-(1,2-Dicarboxyethyl)-AMP <=> Fumarate + AMP (R01083, EC 4.3.2.2). Catalysed by adenylosuccinate lyase: Adsl.
3) AMP <=> ADP. ATP + AMP <=> 2 ADP (R00127, EC 2.7.4.3). Catalysed by adenylate kinase: Ak2 (134529699), 134537295, 134541986; adenylate kinase: Ak6 (134542094).
4) ADP <=> ATP. ATP + NDP <=> ADP + Nucleoside triphosphate (R00331, EC 2.7.4.6). Catalysed by nucleoside-diphosphate kinase: nmdyn-D7, awd, 134542812.

## Reaction sequence 34
1) 1-Phosphatidyl-D-myo-inositol <=> 1-Phosphatidyl-1D-myo-inositol 4-phosphate. ATP + 1-Phosphatidyl-D-myo-inositol <=> ADP + 1-Phosphatidyl-1D-myo-inositol 4-phosphate (R03361, EC 2.7.1.67). Catalysed by phosphatidylinositol 4-kinase A: Pi4KIIIalpha (134527701); phosphatidylinositol 4-kinase type 2: Pi4KIIalpha (134536001); phosphatidylinositol 4-kinase B: fwd (134542643).
2) 1-Phosphatidyl-1D-myo-inositol 4-phosphate <=> 1-Phosphatidyl-D-myo-inositol 4,5-bisphosphate. ATP + 1-Phosphatidyl-1D-myo-inositol 4-phosphate <=> ADP + 1-Phosphatidyl-D-myo-inositol 4,5-bisphosphate (R03469, EC 2.7.1.68). Catalysed by 1-phosphatidylinositol-4-phosphate 5-kinase: 134534715.
3) 1-Phosphatidyl-D-myo-inositol 4,5-bisphosphate <=> D-myo-Inositol 1,4,5-trisphosphate. 1-Phosphatidyl-D-myo-inositol 4,5-bisphosphate + H2O <=> D-myo-Inositol 1,4,5-trisphosphate + 1,2-Diacyl-sn-glycerol (R03435, EC 3.1.4.11). Catalysed by phosphatidylinositol phospholipase C, gamma-1: sl (134538235); phosphatidylinositol phospholipase C, delta: 134534164; phosphatidylinositol phospholipase C, beta: norpA (134534357), Plc21C (134538538); phosphatidylinositol phospholipase C, epsilon: 134532297.
4) D-myo-Inositol 1,4,5-trisphosphate <=> 1D-myo-Inositol 1,3,4,5-tetrakisphosphate. ATP + D-myo-Inositol 1,4,5-trisphosphate <=> ADP + 1D-myo-Inositol 1,3,4,5-tetrakisphosphate (R03433, EC 2.7.1.127). Catalysed by 1D-myo-inositol-triphosphate 3-kinase: IP3K1 (134527580).

## Reaction sequence 35
1) [Protein]-L-serine <=> (Xyl)1 (Ser)1. UDP-D-xylose + [Protein]-L-serine <=> UDP + G00154 (R05925, EC 2.4.2.26). Catalysed by protein xylosyltransferase: oxt (134541698).
2) (Xyl)1 (Ser)1 <=> (Gal)1 (Xyl)1 (Ser)1. UDP-D-galactose + G00154 <=> UDP + G00155 (R05926, EC 2.4.1.133). Catalysed by xylosylprotein 4-beta-galactosyltransferase: beta4GalT7 (134536886).
3) (Gal)1 (Xyl)1 (Ser)1 <=> (Gal)2 (Xyl)1 (Ser)1. UDP-D-galactose + G00155 <=> UDP + G00156 (R05927, EC 2.4.1.134). Catalysed by galactosylxylosylprotein 3-beta-galactosyltransferase: 134535758.
4) (Gal)2 (Xyl)1 (Ser)1 <=> (Gal)2 (GlcA)1 (Xyl)1 (Ser)1. UDP-D-glucuronate + G00156 <=> UDP + G00157 (R05928, EC 2.4.1.135). Catalysed by galactosylgalactosylxylosylprotein 3-beta-glucuronosyltransferase 3: GlcAT-I (134535136).

## Reaction sequence 36
1) Glycine + Lipoylprotein <=> [Protein]-S8-aminomethyldihydrolipoyllysine + CO2 (R03425, EC 1.4.4.2). Catalysed by glycine cleavage system P protein (glycine dehydrogenase): 134528051.
2) [Protein]-S8-aminomethyldihydrolipoyllysine + Tetrahydrofolate <=> Dihydrolipoylprotein + 5,10-Methylenetetrahydrofolate + Ammonia (R04125, EC 2.1.2.10). Catalysed by glycine cleavage system T protein (aminomethyltransferase): 134527694.
3) Dihydrolipoylprotein <=> Lipoylprotein. Dihydrolipoylprotein + NAD+ <=> Lipoylprotein + NADH + H+ (R03815, EC 1.8.1.4). Catalysed by dihydrolipoyl dehydrogenase: 134533851.
4) From the substrate of step 2: Glycine + Tetrahydrofolate <=> Ammonia + 5,10-Methylenetetrahydrofolate. Glycine + Tetrahydrofolate + NAD+ <=> 5,10-Methylenetetrahydrofolate + Ammonia + CO2 + NADH + H+ (R01221, EC 1.4.1.27). Catalysed by glycine cleavage system P protein (glycine dehydrogenase): 134528051; dihydrolipoyl dehydrogenase: 134533851; glycine cleavage system T protein (aminomethyltransferase): 134527694; glycine cleavage system H protein: ppl (134541310).

## Reaction sequence 37
1) D-Galactose <=> alpha-D-Galactose (R10619, EC 5.1.3.3). Catalysed by aldose 1-epimerase: 134529855, 134535357, 134538360.
2) alpha-D-Galactose <=> alpha-D-Galactose 1-phosphate. ATP + alpha-D-Galactose <=> ADP + alpha-D-Galactose 1-phosphate (R01092, EC 2.7.1.6). Catalysed by galactokinase: 134541446.
3) alpha-D-Galactose 1-phosphate + UDP-glucose <=> UDP-alpha-D-galactose + D-Glucose 1-phosphate. UDP-glucose + alpha-D-Galactose 1-phosphate <=> D-Glucose 1-phosphate + UDP-alpha-D-galactose (R00955, EC 2.7.7.12). Catalysed by UDPglucose--hexose-1-phosphate uridylyltransferase: Galt (134537406).
4) UDP-alpha-D-galactose <=> UDP-glucose. UDP-glucose <=> UDP-alpha-D-galactose (R00291, EC 5.1.3.2). Catalysed by UDP-glucose 4-epimerase: Gale (134533278), 134542447.

## Reaction sequence 38 (genes listed for only part of it)
1) Dermatan sulfate <=> (GalNAc)2 (GlcA)1 (LIdoA)1 (S)3. Reaction R07820. No gene is listed for this step.
2) (GalNAc)2 (GlcA)1 (LIdoA)1 (S)3 <=> (GalNAc)2 (GlcA)1 (LIdoA)1 (S)2. G13041 + H2O <=> G13042 + Sulfate (R07821, EC 3.1.6.13). Catalysed by iduronate 2-sulfatase: Ids.
3) (GalNAc)2 (GlcA)1 (LIdoA)1 (S)2 <=> (GalNAc)2 (GlcA)1 (S)2. G13042 + H2O <=> G12336 + L-Iduronic acid (R07822, EC 3.2.1.76). Catalysed by L-iduronidase: 134530895.
4) (GalNAc)2 (GlcA)1 (S)2 <=> (GalNAc)2 (GlcA)1 (S)1. G12336 + H2O <=> G13043 + Sulfate (R07823, EC 3.1.6.12). Catalysed by arylsulfatase B: 134531714, 134532330, 134532720, 134535156.
5) (GalNAc)2 (GlcA)1 (S)1 <=> DWA-2. G13043 + H2O <=> DWA-2 + N-Acetylgalactosamine (R07824, EC 3.2.1.35). Catalysed by hyaluronoglucosaminidase: 134529521.

## Reaction sequence 39
1) Acetyl-CoA <=> Malonyl-CoA. ATP + Acetyl-CoA + HCO3- <=> ADP + Orthophosphate + Malonyl-CoA (R00742, EC 6.4.1.2). Catalysed by acetyl-CoA carboxylase / biotin carboxylase 1: ACC (134539336).
2) Malonyl-CoA <=> Malonyl-[acyl-carrier protein]. Malonyl-CoA + Acyl-carrier protein <=> CoA + Malonyl-[acyl-carrier protein] (R01626, EC 2.3.1.39, 2.3.1.85). Catalysed by [acyl-carrier-protein] S-malonyltransferase: beg (134540410); fatty acid synthase, animal type: 134528920, 134538264, 134538267, 134540181, 134540396, FASN1.
3) From the substrate of step 1: Acetyl-CoA <=> Acetyl-[acyl-carrier protein]. Acetyl-CoA + Acyl-carrier protein <=> CoA + Acetyl-[acyl-carrier protein] (R01624, EC 2.3.1.85). Catalysed by fatty acid synthase, animal type: 134528920, 134538264, 134538267, 134540181, 134540396, FASN1.
4) Acetyl-[acyl-carrier protein] + Malonyl-[acyl-carrier protein] <=> Acetoacetyl-[acp]. Reaction R04355 (134528920, 134538264, 134538267, 134540181, 134540396, FASN1, 134530221), as in step 1 of reaction sequence 1.

## Reaction sequence 40
1) sn-Glycerol 3-phosphate <=> 1-Acyl-sn-glycerol 3-phosphate. sn-Glycerol 3-phosphate + Acyl-CoA <=> 1-Acyl-sn-glycerol 3-phosphate + CoA (R00851, EC 2.3.1.15). Catalysed by glycerol-3-phosphate O-acyltransferase 1/2: mino (134540886); glycerol-3-phosphate O-acyltransferase 3/4: Gpat4 (134527444).
2) 1-Acyl-sn-glycerol 3-phosphate <=> Phosphatidate. Phosphatidate + CoA <=> 1-Acyl-sn-glycerol 3-phosphate + Acyl-CoA (R02241, EC 2.3.1.51). Catalysed by lysophosphatidate acyltransferase: Agpat1 (134536747), 134543109; lysophospholipid acyltransferase 1/2: oys (134542987); lysophosphatidic acid acyltransferase / lysophosphatidylinositol acyltransferase: 134529640.
3) Phosphatidate <=> 1,2-Diacyl-sn-glycerol. Phosphatidate + H2O <=> 1,2-Diacyl-sn-glycerol + Orthophosphate (R02239, EC 3.1.3.4). Catalysed by phospholipid phosphatase: 134540501, 134542028, 134542367; phosphatidate phosphatase LPIN: Lpin (134529087).
4) 1,2-Diacyl-sn-glycerol <=> Triacylglycerol. Triacylglycerol + CoA <=> 1,2-Diacyl-sn-glycerol + Acyl-CoA (R02251, EC 2.3.1.20). Catalysed by diacylglycerol O-acyltransferase 1: mdy (134537851).

## Reaction sequence 41
1) D-Fructose 6-phosphate <=> D-Glucosamine 6-phosphate. L-Glutamine + D-Fructose 6-phosphate <=> L-Glutamate + D-Glucosamine 6-phosphate (R00768, EC 2.6.1.16). Catalysed by glutamine---fructose-6-phosphate transaminase (isomerizing): 134528122.
2) D-Glucosamine 6-phosphate <=> N-Acetyl-D-glucosamine 6-phosphate. Acetyl-CoA + D-Glucosamine 6-phosphate <=> CoA + N-Acetyl-D-glucosamine 6-phosphate (R02058, EC 2.3.1.4). Catalysed by glucosamine-phosphate N-acetyltransferase: Gnpnat (134530716).
3) N-Acetyl-D-glucosamine 6-phosphate <=> N-Acetyl-alpha-D-glucosamine 1-phosphate (R08193, EC 5.4.2.3). Catalysed by phosphoacetylglucosamine mutase: nst (134541011).
4) N-Acetyl-alpha-D-glucosamine 1-phosphate <=> UDP-N-acetyl-alpha-D-glucosamine. UTP + N-Acetyl-alpha-D-glucosamine 1-phosphate <=> Diphosphate + UDP-N-acetyl-alpha-D-glucosamine (R00416, EC 2.7.7.23). Catalysed by UDP-N-acetylglucosamine/UDP-N-acetylgalactosamine diphosphorylase: mmy (134537547).

## Reaction sequence 42
1) L-Ornithine <=> L-Glutamate 5-semialdehyde. L-Ornithine + 2-Oxoglutarate <=> L-Glutamate 5-semialdehyde + L-Glutamate (R00667, EC 2.6.1.13). Catalysed by ornithine--oxo-acid transaminase: Oat (134535878).
2) L-Glutamate 5-semialdehyde <=> (S)-1-Pyrroline-5-carboxylate. L-Glutamate 5-semialdehyde <=> (S)-1-Pyrroline-5-carboxylate + H2O (R03314). Non-enzymatic.
3) (S)-1-Pyrroline-5-carboxylate <=> L-Proline. L-Proline + NAD+ <=> (S)-1-Pyrroline-5-carboxylate + NADH + H+ (R01248, EC 1.5.1.2). Catalysed by pyrroline-5-carboxylate reductase: 134527105, 134538895. Alternatively: L-Proline + NADP+ <=> (S)-1-Pyrroline-5-carboxylate + NADPH + H+ (R01251, EC 1.5.1.2). Catalysed by pyrroline-5-carboxylate reductase: 134527105, 134538895.
4) L-Proline <=> (S)-1-Pyrroline-5-carboxylate. L-Proline + Quinone <=> (S)-1-Pyrroline-5-carboxylate + Hydroquinone (R01253, EC 1.5.5.2). Catalysed by proline dehydrogenase: 134529182.

## Reaction sequence 43
1) 3-Phospho-D-glycerate <=> 3-Phosphonooxypyruvate. 3-Phospho-D-glycerate + NAD+ <=> 3-Phosphonooxypyruvate + NADH + H+ (R01513, EC 1.1.1.95). Catalysed by D-3-phosphoglycerate dehydrogenase / 2-oxoglutarate reductase: 134542475.
2) 3-Phosphonooxypyruvate <=> O-Phospho-L-serine. O-Phospho-L-serine + 2-Oxoglutarate <=> 3-Phosphonooxypyruvate + L-Glutamate (R04173, EC 2.6.1.52). Catalysed by phosphoserine aminotransferase: 134527780.
3) O-Phospho-L-serine <=> L-Serine. O-Phospho-L-serine + H2O <=> L-Serine + Orthophosphate (R00582, EC 3.1.3.3). Catalysed by phosphoserine phosphatase: aay (134530892).

## Reaction sequence 44
1) L-Glutamate <=> 4-Aminobutanoate. L-Glutamate <=> 4-Aminobutanoate + CO2 (R00261, EC 4.1.1.15). Catalysed by glutamate decarboxylase: Gad1 (134539438).
2) 4-Aminobutanoate <=> Succinate semialdehyde. 4-Aminobutanoate + 2-Oxoglutarate <=> Succinate semialdehyde + L-Glutamate (R01648, EC 2.6.1.19). Catalysed by 4-aminobutyrate aminotransferase / (S)-3-amino-2-methylpropionate transaminase: Gabat (134540261).
3) Succinate semialdehyde <=> Succinate. Succinate semialdehyde + NAD+ + H2O <=> Succinate + NADH + H+ (R00713, EC 1.2.1.24). Catalysed by succinate-semialdehyde dehydrogenase: 134541484, 134541596.

## Reaction sequence 45
1) Dimethylallyl diphosphate + Isopentenyl diphosphate <=> Geranyl diphosphate. Dimethylallyl diphosphate + Isopentenyl diphosphate <=> Diphosphate + Geranyl diphosphate (R01658, EC 2.5.1.1). Catalysed by farnesyl diphosphate synthase: 134528417, 134536191, 134537389, 134538873, 134541545, 134541680; geranylgeranyl diphosphate synthase, type III: qm (134533297).
2) Geranyl diphosphate + Isopentenyl diphosphate <=> trans,trans-Farnesyl diphosphate. Geranyl diphosphate + Isopentenyl diphosphate <=> Diphosphate + trans,trans-Farnesyl diphosphate (R02003, EC 2.5.1.10). Catalysed by farnesyl diphosphate synthase: 134528417, 134536191, 134537389, 134538873, 134541545, 134541680; geranylgeranyl diphosphate synthase, type III: qm.
3) trans,trans-Farnesyl diphosphate + Isopentenyl diphosphate <=> Geranylgeranyl diphosphate. trans,trans-Farnesyl diphosphate + Isopentenyl diphosphate <=> Diphosphate + Geranylgeranyl diphosphate (R02061, EC 2.5.1.29). Catalysed by geranylgeranyl diphosphate synthase, type III: qm.

## Reaction sequence 46
1) 1D-myo-Inositol 1,3,4-trisphosphate <=> 1D-myo-Inositol 1,3,4,6-tetrakisphosphate. ATP + 1D-myo-Inositol 1,3,4-trisphosphate <=> ADP + 1D-myo-Inositol 1,3,4,6-tetrakisphosphate (R03429, EC 2.7.1.159). Catalysed by inositol-1,3,4-trisphosphate 5/6-kinase / inositol-tetrakisphosphate 1-kinase: 134527894.
2) 1D-myo-Inositol 1,3,4,6-tetrakisphosphate <=> 1D-myo-Inositol 1,3,4,5,6-pentakisphosphate. ATP + 1D-myo-Inositol 1,3,4,6-tetrakisphosphate <=> ADP + 1D-myo-Inositol 1,3,4,5,6-pentakisphosphate (R03478, EC 2.7.1.140). Catalysed by inositol-polyphosphate multikinase: 134542688.
3) 1D-myo-Inositol 1,3,4,5,6-pentakisphosphate <=> Phytic acid. Phytic acid + ADP <=> 1D-myo-Inositol 1,3,4,5,6-pentakisphosphate + ATP (R05202, EC 2.7.1.158). Catalysed by inositol-pentakisphosphate 2-kinase: Ipk1 (134530767).

## Reaction sequence 47
1) (Gal)2 (GlcA)1 (Xyl)1 (Ser)1 <=> (Gal)2 (GalNAc)1 (GlcA)1 (Xyl)1 (Ser)1. UDP-N-acetyl-D-galactosamine + G00157 <=> UDP + G00158 (R05929, EC 2.4.1.174). Catalysed by chondroitin sulfate N-acetylgalactosaminyltransferase 1/2: Csgalnact (134535534).
2) (Gal)2 (GalNAc)1 (GlcA)1 (Xyl)1 (Ser)1 <=> (Gal)2 (GalNAc)1 (GlcA)2 (Xyl)1 (Ser)1. UDP-D-glucuronate + G00158 <=> UDP + G00159 (R05931, EC 2.4.1.226). Catalysed by chondroitin polymerizing factor: Chpf (134529308); chondroitin sulfate synthase: Chsy (134537076).
3) (Gal)2 (GalNAc)1 (GlcA)2 (Xyl)1 (Ser)1 <=> (Gal)2 (GalNAc)2 (GlcA)2 (Xyl)1 (Ser)1. UDP-N-acetyl-D-galactosamine + G00159 <=> UDP + G00160 (R05932, EC 2.4.1.175). Catalysed by chondroitin polymerizing factor: Chpf; chondroitin sulfate synthase: Chsy.

## Reaction sequence 48
1) (Gal)2 (GlcA)1 (Xyl)1 (Ser)1 <=> (Gal)2 (GlcA)1 (GlcNAc)1 (Xyl)1 (Ser)1. UDP-N-acetyl-D-glucosamine + G00157 <=> UDP + G00162 (R05930, EC 2.4.1.223). Catalysed by alpha-1,4-N-acetylglucosaminyltransferase EXTL3: botv (134531986).
2) (Gal)2 (GlcA)1 (GlcNAc)1 (Xyl)1 (Ser)1 <=> (Gal)2 (GlcA)2 (GlcNAc)1 (Xyl)1 (Ser)1. UDP-D-glucuronate + G00162 <=> UDP + G00163 (R05935, EC 2.4.1.225). Catalysed by glucuronyl/N-acetylglucosaminyl transferase EXT1: ttv (134535068); glucuronyl/N-acetylglucosaminyl transferase EXT2: sotv (134538741).
3) (Gal)2 (GlcA)2 (GlcNAc)1 (Xyl)1 (Ser)1 <=> (Gal)2 (GlcA)2 (GlcNAc)2 (Xyl)1 (Ser)1. UDP-N-acetyl-D-glucosamine + G00163 <=> UDP + G00164 (R05936, EC 2.4.1.224). Catalysed by alpha-1,4-N-acetylglucosaminyltransferase EXTL3: botv.

## Reaction sequence 49
1) L-Glutamate <=> L-Glutamyl 5-phosphate. ATP + L-Glutamate <=> ADP + L-Glutamyl 5-phosphate (R00239, EC 2.7.2.11). Catalysed by delta-1-pyrroline-5-carboxylate synthetase: P5CS (134530438).
2) L-Glutamyl 5-phosphate <=> L-Glutamate 5-semialdehyde. L-Glutamate 5-semialdehyde + Orthophosphate + NADP+ <=> L-Glutamyl 5-phosphate + NADPH + H+ (R03313, EC 1.2.1.41). Catalysed by delta-1-pyrroline-5-carboxylate synthetase: P5CS.
3) L-Glutamate 5-semialdehyde <=> (S)-1-Pyrroline-5-carboxylate. L-Glutamate 5-semialdehyde <=> (S)-1-Pyrroline-5-carboxylate + H2O (R03314). Non-enzymatic.
4) (S)-1-Pyrroline-5-carboxylate <=> L-Proline. Reaction R01251 (134527105, 134538895), as in step 3 of reaction sequence 42.

## Reaction sequence 50
1) Triacylglycerol <=> 1,2-Diacyl-sn-glycerol. Triacylglycerol + H2O <=> 1,2-Diacyl-sn-glycerol + Fatty acid (R02250, EC 3.1.1.3). Catalysed by pancreatic triacylglycerol lipase: 134527898, 134531092, 134531093, 134531377, 134535032, 134541784.
2) 1,2-Diacyl-sn-glycerol <=> 1-Acylglycerol. 1,2-Diacyl-sn-glycerol + H2O <=> 1-Acylglycerol + Fatty acid (R02687, EC 3.1.1.3). Catalysed by pancreatic triacylglycerol lipase: 134527898, 134531092, 134531093, 134531377, 134535032, 134541784.
3) 1-Acylglycerol <=> Glycerol. 1-Acylglycerol + H2O <=> Glycerol + Fatty acid (R01351, EC 3.1.1.23). Catalysed by abhydrolase domain-containing protein 16A: 134546217.

## Reaction sequence 51
1) Choline <=> Choline phosphate. ATP + Choline <=> ADP + Choline phosphate (R01021, EC 2.7.1.32). Catalysed by choline/ethanolamine kinase: 134529701.
2) Choline phosphate <=> CDP-choline. CTP + Choline phosphate <=> Diphosphate + CDP-choline (R01890, EC 2.7.7.15). Catalysed by choline-phosphate cytidylyltransferase: Pcyt2 (134531997).
3) CDP-choline <=> Phosphatidylcholine. CDP-choline + 1,2-Diacyl-sn-glycerol <=> CMP + Phosphatidylcholine (R01321, EC 2.7.8.2). Catalysed by choline/ethanolamine phosphotransferase: bbc (134531681).

## Reaction sequence 52
1) Octanoyl-[acp] <=> [Glycine cleavage system H]-N6-octanoyl-L-lysine. Octanoyl-[acp] + Glycine cleavage system H <=> [Glycine cleavage system H]-N6-octanoyl-L-lysine + Acyl-carrier protein (R12428, EC 2.3.1.181). Catalysed by lipoyl(octanoyl) transferase 2: Lipt2 (134533191).
2) [Glycine cleavage system H]-N6-octanoyl-L-lysine <=> Dihydrolipoylprotein. [Glycine cleavage system H]-N6-octanoyl-L-lysine + [Fe-S] cluster scaffold protein carrying a [4Fe-4S]2+ cluster + 2 S-Adenosyl-L-methionine + 2 Reduced [2Fe-2S] ferredoxin + 8 H+ <=> Dihydrolipoylprotein + [Fe-S] cluster scaffold protein + 2 Hydrogen sulfide + 4 Fe2+ + 2 L-Methionine + 2 5'-Deoxyadenosine + 2 Oxidized [2Fe-2S] ferredoxin (R12424, EC 2.8.1.8). Catalysed by lipoyl synthase: Las (134536185).
3) Dihydrolipoylprotein <=> Enzyme N6-(dihydrolipoyl)lysine. Dihydrolipoylprotein + Lipoyl-carrier protein E2 <=> Glycine cleavage system H + Enzyme N6-(dihydrolipoyl)lysine (R12432, EC 2.3.1.204). Catalysed by lipoyltransferase 1: Lipt1 (134529627).

This pathway is Metabolic pathways - Bacillus rossius redtenbacheri.
KEGG pathway bror01100
